Listeria_monocytogenes_J0161_FSL_R2_499 (opencobra/cobratoolbox): Glutathione metabolism
Organism: Listeria monocytogenes J0161
4 reactions and 5 genes.

- H2O + L-cysteinylglycine → Glycine + L-cysteine in the cytosol. alanyl aminopeptidase (cys-gly) (EC 3.4.11.1, 3.4.11.2, 3.4.11.23), encoded by 393130.11.peg.1398 or 393130.11.peg.1754.
- ATP + L-glutamate(1-) + L-cysteine → H+ + phosphate + ADP + gamma-L-Glutamyl-L-cysteine in the cytosol. Gamma-glutamylcysteine synthetase (EC 6.3.2.2), encoded by 393130.11.peg.2904.
- ATP + Glycine + gamma-L-Glutamyl-L-cysteine → H+ + phosphate + ADP + Reduced glutathione in the cytosol. glutathione synthetase (EC 6.3.2.3), encoded by 393130.11.peg.2904.
- NADP+ + 2 Reduced glutathione ⇌ H+ + NADPH + Oxidized glutathione in the cytosol. glutathione disulfide reductase, encoded by 393130.11.peg.1478 or 393130.11.peg.958.